One subsystem of 2098.79 (emmamglass/PATHGENN), a genome-scale metabolic model of Metamycoplasma hominis: 44 reactions and 20 genes.
The model file names no subsystems; reactions are grouped by the subsystem or pathway that their identifiers have in BiGG, VMH, KEGG or MetaCyc, so a group may be only a fragment of its pathway.
Gene identifiers with a prefix, such as mhom:MLBD4_01100, appear to be sequence matches in KEGG and can belong to other species.

reaction | equation | compartment | EC | gene rule | PMID
Hypoxanthine Phosphoribosyltransferase | HYXN + PRPP -> IMP + PPi + H+ | cytosol | 2.4.2.8 | mhom:MLBD4_01100 | -
5'-AMP nucleotidase | H2O + IMP <-> Inosine + Phosphate | cytosol | 3.1.3.5, 3.1.3.99 | uue:UUR10_0061 | -
IMP dehydrogenase | H2O + NAD + IMP <-> NADH + H+ + XMP | cytosol | 1.1.1.205 | cbo:CBO3296 | -
Xanthosine 5'-Phosphate Phosphohydrolase | H2O + XMP -> Xanthosine + Phosphate | cytosol | 3.1.3.5 | uue:UUR10_0061 | -
Diphosphate 5-Phospho-Alpha-D-Ribosyltransferase | Guanine + PRPP -> GMP + PPi + H+ | cytosol | 2.4.2.22, 2.4.2.7, 2.4.2.8 | mhom:MLBD4_01100 or syf:Synpcc7942_2454 or mho:MHO_3680 | -
5'-AMP nucleotidase | H2O + GMP <-> Phosphate + Guanosine | cytosol | 3.1.3.5 | uue:UUR10_0061 | -
Guanylate Kinase | ATP + H+ + GMP <-> GDP + ADP | cytosol | 2.7.4.8 | mho:MHO_4860 | -
Xmp:Pyrophosphate Phosphoribosyltransferase | XAN + PRPP -> XMP + PPi + H+ | cytosol | 2.4.2.22, 2.4.2.8 | mhom:MLBD4_01100 | -
Adenylokinase | ATP + AMP + H+ <-> 2 ADP | cytosol | 2.7.4.3 | mhom:MLBD4_01645 | -
ATP:carbamate phosphotransferase | ADP + 2 H+ + Carbamoylphosphate -> NH3 + ATP + CO2 | cytosol | 2.7.2.2 | mho:MHO_0630 | -
1-(5'-Phosphoribosyl)-5-Amino-4-Imidazolecarboxamide:Pyrophosphate Phosphoribosyltransferase | 5-Amino-4-imidazolecarboxyamide + PRPP -> AICAR + PPi + H+ | cytosol | 2.4.2.7 | syf:Synpcc7942_2454 or mho:MHO_3680 | -
2',3'-Cyclic GMP 3'-nucleotidohydrolase | 2',3'-Cyclic GMP + H2O <-> Gp + H+ | cytosol | 3.1.4.16 | uue:UUR10_0061 | -
3'-nucleotidase (GMP) | H2O + Gp -> Guanosine + Phosphate | cytosol | 3.1.3.6 | uue:UUR10_0061 | -
2',3'-Cyclic AMP 3'-nucleotidohydrolase | 2',3'-Cyclic AMP + H2O <-> 3'-AMP + H+ | cytosol | 3.1.4.16 | uue:UUR10_0061 | -
3'-Adenosine monophosphate phosphohydrolase | H2O + 3'-AMP -> Phosphate + Adenosine | cytosol | 3.1.3.6 | uue:UUR10_0061 | -
Purine Nucleoside Phosphorylase | Phosphate + Adenosine <-> Adenine + Ribose 1-phosphate | cytosol | 2.4.2.1 | mho:MHO_3350 | -
ADENPRIBOSYLTRAN-RXN | Adenine + PRPP -> AMP + PPi + H+ | cytosol | 2.4.2.7, 2.4.2.8 | mhom:MLBD4_01100 or syf:Synpcc7942_2454 or mho:MHO_3680 | -
Deoxyadenosine:orthophosphate ribosyltransferase | Adenine + deoxyribose-1-phosphate -> Phosphate + Deoxyadenosine | cytosol | 2.4.2.1 | mho:MHO_3350 | -
ATP:deoxyadenosine 5'-phosphotransferase | ATP + Deoxyadenosine <-> ADP + H+ + dAMP | cytosol | 2.7.1.76 | - | -
Atp:Damp Phosphotransferase | dAMP + ATP + H+ <-> ADP + dADP | cytosol | 2.7.4.11, 2.7.4.3 | mhom:MLBD4_01645 | -
dATP:pyruvate 2-O-phosphotransferase | Phosphoenolpyruvate + H+ + dADP <-> dATP + Pyruvate | cytosol | 2.7.1.40 | mho:MHO_4180 | -
GTP:pyruvate 2-O-phosphotransferase | GDP + Phosphoenolpyruvate + H+ <-> Pyruvate + GTP | cytosol | 2.7.1.40 | mho:MHO_4180 | -
dATP:pyruvate O2-phosphotransferase | Phosphoenolpyruvate + H+ + dGDP <-> dGTP + Pyruvate | cytosol | 2.7.1.40 | mho:MHO_4180 | -
2'-Deoxyadenosine 5'-monophosphate phosphohydrolase | H2O + dAMP -> Deoxyadenosine + Phosphate | cytosol | 3.1.3.5 | uue:UUR10_0061 | -
Amp Phosphoribohydrolase | H2O + AMP <-> alpha-D-Ribose 5-phosphate + Adenine | cytosol | 3.2.2.4 | - | -
Inosine:Phosphate Alpha-D-Ribosyltransferase | HYXN + Ribose 1-phosphate -> Phosphate + Inosine | cytosol | 2.4.2.1, 2.4.2.15 | mho:MHO_3350 | -
Xanthosine:Orthophosphate Ribosyltransferase | XAN + Ribose 1-phosphate -> Phosphate + Xanthosine | cytosol | 2.4.2.-, 2.4.2.1 | mho:MHO_3350 | -
Purine Nucleoside Phosphorylase | Guanine + Ribose 1-phosphate -> Phosphate + Guanosine | cytosol | 2.4.2.1, 2.4.2.15 | mho:MHO_3350 | -
5'-Nucleotidase | H2O + AMP -> Adenosine + Phosphate | cytosol | 3.1.3.5 | uue:UUR10_0061 | -
Sulfate Adenylyltransferase | PPi + APS -> Sulfate + ATP | cytosol | 2.7.7.4 | cfm:BJL90_12025 or cad:Curi_c25190 or noa:BKM31_10935 or nio:NITINOP_1277 | -
Adenylylsulfate Kinase | ATP + APS <-> ADP + 3-phosphoadenylylsulfate + H+ | cytosol | 2.7.1.25 | cfm:BJL90_12025 or cad:Curi_c25190 or noa:BKM31_10935 or nio:NITINOP_1277 | -
Deoxyguanosine:orthophosphate ribosyltransferase | Guanine + deoxyribose-1-phosphate -> Phosphate + Deoxyguanosine | cytosol | 2.4.2.1, 2.4.2.4 | mho:MHO_3350 | -
ATP:deoxyguanosine 5'-phosphotransferase | ATP + Deoxyguanosine <-> ADP + H+ + dGMP | cytosol | 2.7.1.113 | mho:MHO_1930 | -
2'-Deoxyguanosine 5'-monophosphate phosphohydrolase | dGMP + H2O -> Deoxyguanosine + Phosphate | cytosol | 3.1.3.5 | uue:UUR10_0061 | -
Dgmp Phosphotransferase | ATP + H+ + dGMP <-> dGDP + ADP | cytosol | 2.7.4.12, 2.7.4.8 | mho:MHO_4860 | -
Deoxyinosine:orthophosphate ribosyltransferase | HYXN + deoxyribose-1-phosphate -> Deoxyinosine + Phosphate | cytosol | 2.4.2.1, 2.4.2.4 | mho:MHO_3350 | -
APS:ATP adenylyltransferase | ATP + APS -> AppppA + Sulfate + H+ | cytosol | 2.7.7.53 | pfi:PFC_04760 | -
P1,P4-Bis(5'-Adenosyl)-Tetraphosphate Adenylohydrolase | H2O + AppppA <-> ATP + AMP + H+ | cytosol | 3.6.1.17, 3.6.1.61 | mho:MHO_0930 | -
ADP:ATP adenylyltransferase | ATP + ADP -> Phosphate + H+ + AppppA | cytosol | 2.7.7.53 | pfi:PFC_04760 | -
3.6.4.9-RXN | H2O + ATP -> ADP + Phosphate + H+ | cytosol | 3.6.1.15, 3.6.1.3, 3.6.1.5 | saf:SULAZ_1426 or lae:LBAT_1646 | -
P1,P4-Bis(5'-nucleosyl)-tetraphosphate nucleotidohydrolase | XppppX + H2O -> XTP + H+ + XMP | cytosol | 3.6.1.17 | mho:MHO_0930 | -
Bis(5'-Nucleosyl)-Tetraphosphatase (Asymmetrical) | GppppG + H2O -> GTP + H+ + GMP | cytosol | 3.6.1.17 | mho:MHO_0930 | -
Adenylate Cyclase, Nucleus | ATP -> cAMP + PPi + H+ | cytosol | 4.6.1.1 | aba:Acid345_2395 | -
Guanylate Cyclase, Nucleus | GTP -> cGMP + PPi + H+ | cytosol | 4.6.1.1, 4.6.1.2 | aba:Acid345_2395 | -

Subsystem: Purine metabolism